Cardiolipin Biosynthesis CL(22:5(4Z,7Z,10Z,13Z,16Z)/14:0/20:3(11Z,14Z,17Z)/18:0) (SMP0673356)

Organism: Rattus norvegicus
Category: Metabolite Pathway / Metabolic
Propagated by homology from SMP0229659

Description:
Cardiolipin (CL) is an important component of the inner mitochondrial membrane where it constitutes about 20% of the total lipid composition. It is essential for the optimal function of numerous enzymes that are involved in mitochondrial energy metabolism (Wikipedia). Cardiolipin biosynthesis occurs mainly in the mitochondria, but there also exists an alternative synthesis route for CDP-diacylglycerol that takes place in the endoplasmic reticulum. This second route may supplement this pathway. All membrane-localized enzymes are coloured dark green in the image. First, dihydroxyacetone phosphate (or glycerone phosphate) from glycolysis is used by the cytosolic enzyme glycerol-3-phosphate dehydrogenase [NAD(+)] to synthesize sn-glycerol 3-phosphate. Second, the mitochondrial outer membrane enzyme glycerol-3-phosphate acyltransferase esterifies an acyl-group to the sn-1 position of sn-glycerol 3-phosphate to form 1-acyl-sn-glycerol 3-phosphate (lysophosphatidic acid or LPA). Third, the enzyme 1-acyl-sn-glycerol-3-phosphate acyltransferase converts LPA into phosphatidic acid (PA or 1,2-diacyl-sn-glycerol 3-phosphate) by esterifying an acyl-group to the sn-2 position of the glycerol backbone. PA is then transferred to the inner mitochondrial membrane to continue cardiolipin synthesis. Fourth, magnesium-dependent phosphatidate cytidylyltransferase catalyzes the conversion of PA into CDP-diacylglycerol. Fifth, CDP-diacylglycerol--glycerol-3-phosphate 3-phosphatidyltransferase synthesizes phosphatidylglycerophosphate (PGP). Sixth, phosphatidylglycerophosphatase and protein-tyrosine phosphatase dephosphorylates PGP to form phosphatidylglycerol (PG). Last, cardiolipin synthase catalyzes the synthesis of cardiolipin by transferring a phosphatidyl group from a second CDP-diacylglycerol to PG. It requires a divalent metal cation cofactor.

References:
PMID 15057822, PMID 22673903, PMID 15489334, PMID 15632090